Cardiolipin Biosynthesis CL(a-13:0/i-21:0/i-12:0/a-15:0) (SMP0048265, PW049171)

Organism: Homo sapiens
Category: Disease

Summary:
Cardiolipin (CL) is an important component of the inner mitochondrial membrane where it constitutes about 20% of the total lipid composition. It is essential for the optimal function of numerous enzymes that are involved in mitochondrial energy metabolism. (Wikipedia) Cardiolipin biosynthesis occurs mainly in the mitochondria, but there also exists an alternative synthesis route for CDP-diacylglycerol that takes place in the endoplasmic reticulum. This second route may supplement this pathway. All membrane-localized enzymes are coloured dark green in the image. First, dihydroxyacetone phosphate (or glycerone phosphate) from glycolysis is used by the cytosolic enzyme glycerol-3-phosphate dehydrogenase [NAD(+)] to synthesize sn-glycerol 3-phosphate. Second, the mitochondrial outer membrane enzyme glycerol-3-phosphate acyltransferase esterifies an acyl-group to the sn-1 position of sn-glycerol 3-phosphate to form 1-acyl-sn-glycerol 3-phosphate (lysophosphatidic acid or LPA). Third, the enzyme 1-acyl-sn-glycerol-3-phosphate acyltransferase converts LPA into phosphatidic acid (PA or 1,2-diacyl-sn-glycerol 3-phosphate) by esterifying an acyl-group to the sn-2 position of the glycerol backbone. PA is then transferred to the inner mitochondrial membrane to continue cardiolipin synthesis. Fourth, magnesium-dependent phosphatidate cytidylyltransferase catalyzes the conversion of PA into CDP-diacylglycerol. Fifth, CDP-diacylglycerol--glycerol-3-phosphate 3-phosphatidyltransferase synthesizes phosphatidylglycerophosphate (PGP). Sixth, phosphatidylglycerophosphatase and protein-tyrosine phosphatase dephosphorylates PGP to form phosphatidylglycerol (PG). Last, cardiolipin synthase catalyzes the synthesis of cardiolipin by transferring a phosphatidyl group from a second CDP-diacylglycerol to PG. It requires a divalent metal cation cofactor. Newly synthesized cardiolipins undergo remodeling, a process carried out by the enzyme tafazzin. A mutated tafazzin gene disrupts this post-synthetic remodeling and causes Barth syndrome (BTHS), an X-linked human disease (PMID: 16973164). BTHS patients seem to lack acyl specificity and consequently, many potential cardiolipin species can exist (PMID: 16226238).

Reactions and transport:
1. NADH + Dihydroxyacetone phosphate + Hydrogen Ion => NAD + Glycerol 3-phosphate; catalyst: Glycerol-3-phosphate dehydrogenase [NAD(+)], cytoplasmic (GPD1)
2. Anteisotridecanoyl-CoA + Glycerol 3-phosphate => Coenzyme A + LPA(a-13:0/0:0); catalyst: Glycerol-3-phosphate acyltransferase 1, mitochondrial (GPAM)
3. Isoheneicosanoyl-CoA + LPA(a-13:0/0:0) => Coenzyme A + PA(a-13:0/i-21:0); catalyst: 1-acyl-sn-glycerol-3-phosphate acyltransferase epsilon (AGPAT5)
4. Cytidine triphosphate + PA(a-13:0/i-21:0) => CDP-DG(a-13:0/i-21:0) + Pyrophosphate; catalyst: Phosphatidate cytidylyltransferase 2 (CDS2); EC 2.7.7.41
5. CDP-DG(a-13:0/i-21:0) + Glycerol 3-phosphate => Cytidine monophosphate + PGP(a-13:0/i-21:0); catalyst: CDP-diacylglycerol--glycerol-3-phosphate 3-phosphatidyltransferase, mitochondrial (PGS1); EC 2.7.8.5
6. PGP(a-13:0/i-21:0) + Water => PG(a-13:0/i-21:0) + Phosphate; catalyst: Phosphatidylglycerophosphatase and protein-tyrosine phosphatase 1 (PTPMT1)
7. PG(a-13:0/i-21:0) + CDP-DG(i-12:0/a-15:0) => Cytidine monophosphate + CL(a-13:0/i-21:0/i-12:0/a-15:0); catalyst: Cardiolipin synthase (CRLS1)

Linked pathways:
Glycolysis via Dihydroxyacetone phosphate

Proteins:
Phosphatidate cytidylyltransferase 2 (CDS2, O95674); Cardiolipin synthase (CRLS1, Q9UJA2); CDP-diacylglycerol--glycerol-3-phosphate 3-phosphatidyltransferase, mitochondrial (PGS1, Q32NB8); Glycerol-3-phosphate acyltransferase 1, mitochondrial (GPAM, Q9HCL2); Glycerol-3-phosphate dehydrogenase [NAD(+)], cytoplasmic (GPD1, P21695); Phosphatidylglycerophosphatase and protein-tyrosine phosphatase 1 (PTPMT1, Q8WUK0); 1-acyl-sn-glycerol-3-phosphate acyltransferase epsilon (AGPAT5, Q9NUQ2)

Metabolites:
Anteisotridecanoyl-CoA; CDP-DG(a-13:0/i-21:0); CDP-DG(i-12:0/a-15:0); CL(a-13:0/i-21:0/i-12:0/a-15:0); Coenzyme A; Cytidine monophosphate; Cytidine triphosphate; Dihydroxyacetone phosphate; Glycerol 3-phosphate; Hydrogen Ion; Isoheneicosanoyl-CoA; LPA(a-13:0/0:0); NAD; NADH; PA(a-13:0/i-21:0); PG(a-13:0/i-21:0); PGP(a-13:0/i-21:0); Phosphate; Pyrophosphate; Water

References:
PMID 16678169, PMID 21173190, PMID 22409430, PMID 18238778, PMID 16460752, PMID 24549054, PMID 7772607, PMID 14702039, PMID 17974005